Pathway: Biosynthesis of secondary metabolites - Geodermatophilus obscurus (part 1 of 3)
KEGG pathway gob01110
Organism: Geodermatophilus obscurus (Prokaryotes > Bacteria > Actinomycetota > Geodermatophilus)
Genes are placed on KEGG's reference pathway by orthology. The organism may not use every step.
Class: Pathway map

Valine/isoleucine biosynthesis, pyruvate => valine / 2-oxobutanoate => isoleucine (module M00019, complete in this genome):
1) Pyruvate <=> (S)-2-Acetolactate. (S)-2-Acetolactate + CO2 <=> 2 Pyruvate (R00226, EC 2.2.1.6). Catalysed by acetolactate synthase I/II/III large subunit: Gobs_1143, Gobs_4073; acetolactate synthase I/III small subunit: Gobs_4072.
2) (S)-2-Acetolactate <=> 3-Hydroxy-3-methyl-2-oxobutanoic acid (R05071, EC 1.1.1.86). Catalysed by ketol-acid reductoisomerase: Gobs_4071.
3) 3-Hydroxy-3-methyl-2-oxobutanoic acid <=> (R)-2,3-Dihydroxy-3-methylbutanoate. (R)-2,3-Dihydroxy-3-methylbutanoate + NADP+ <=> 3-Hydroxy-3-methyl-2-oxobutanoic acid + NADPH + H+ (R04440, EC 1.1.1.86). Catalysed by ketol-acid reductoisomerase: Gobs_4071.
  Alternative to steps 2-3: (S)-2-Acetolactate => (R)-2,3-Dihydroxy-3-methylbutanoate. (R)-2,3-Dihydroxy-3-methylbutanoate + NADP+ <=> (S)-2-Acetolactate + NADPH + H+ (R04439, EC 1.1.1.86). Catalysed by ketol-acid reductoisomerase: Gobs_4071.
4) (R)-2,3-Dihydroxy-3-methylbutanoate <=> 3-Methyl-2-oxobutanoic acid. (R)-2,3-Dihydroxy-3-methylbutanoate <=> 3-Methyl-2-oxobutanoic acid + H2O (R04441, EC 4.2.1.9). Catalysed by dihydroxy-acid dehydratase: Gobs_4076.
5) 3-Methyl-2-oxobutanoic acid <=> L-Valine. L-Valine + 2-Oxoglutarate <=> 3-Methyl-2-oxobutanoic acid + L-Glutamate (R01214, EC 2.6.1.42). Catalysed by branched-chain amino acid aminotransferase: Gobs_3957.
6) New starting compound: 2-Oxobutanoate <=> (S)-2-Aceto-2-hydroxybutanoate. Pyruvate + 2-Oxobutanoate <=> (S)-2-Aceto-2-hydroxybutanoate + CO2 (R08648, EC 2.2.1.6). Catalysed by acetolactate synthase I/II/III large subunit: Gobs_1143, Gobs_4073; acetolactate synthase I/III small subunit: Gobs_4072.
7) (S)-2-Aceto-2-hydroxybutanoate <=> (R)-3-Hydroxy-3-methyl-2-oxopentanoate (R05069, EC 1.1.1.86). Catalysed by ketol-acid reductoisomerase: Gobs_4071.
8) (R)-3-Hydroxy-3-methyl-2-oxopentanoate <=> (R)-2,3-Dihydroxy-3-methylpentanoate. (R)-2,3-Dihydroxy-3-methylpentanoate + NADP+ <=> (R)-3-Hydroxy-3-methyl-2-oxopentanoate + NADPH + H+ (R05068, EC 1.1.1.86). Catalysed by ketol-acid reductoisomerase: Gobs_4071.
9) (R)-2,3-Dihydroxy-3-methylpentanoate <=> (S)-3-Methyl-2-oxopentanoic acid. (R)-2,3-Dihydroxy-3-methylpentanoate <=> (S)-3-Methyl-2-oxopentanoic acid + H2O (R05070, EC 4.2.1.9). Catalysed by dihydroxy-acid dehydratase: Gobs_4076.
10) (S)-3-Methyl-2-oxopentanoic acid <=> L-Isoleucine. L-Isoleucine + 2-Oxoglutarate <=> (S)-3-Methyl-2-oxopentanoic acid + L-Glutamate (R02199, EC 2.6.1.42). Catalysed by branched-chain amino acid aminotransferase: Gobs_3957.

Histidine biosynthesis, PRPP => histidine (module M00026, complete in this genome):
1) 5-Phospho-alpha-D-ribose 1-diphosphate <=> 1-(5-Phospho-D-ribosyl)-ATP. 1-(5-Phospho-D-ribosyl)-ATP + Diphosphate <=> ATP + 5-Phospho-alpha-D-ribose 1-diphosphate (R01071, EC 2.4.2.17). Catalysed by ATP phosphoribosyltransferase: Gobs_3108.
2) 1-(5-Phospho-D-ribosyl)-ATP <=> Phosphoribosyl-AMP. 1-(5-Phospho-D-ribosyl)-ATP + H2O <=> Phosphoribosyl-AMP + Diphosphate (R04035, EC 3.6.1.31). Catalysed by phosphoribosyl-ATP pyrophosphohydrolase: Gobs_3109.
3) Phosphoribosyl-AMP <=> 5-(5-Phospho-D-ribosylaminoformimino)-1-(5-phosphoribosyl)-imidazole-4-carboxamide. Phosphoribosyl-AMP + H2O <=> 5-(5-Phospho-D-ribosylaminoformimino)-1-(5-phosphoribosyl)-imidazole-4-carboxamide (R04037, EC 3.5.4.19). Catalysed by phosphoribosyl-AMP cyclohydrolase: Gobs_3221.
4) 5-(5-Phospho-D-ribosylaminoformimino)-1-(5-phosphoribosyl)-imidazole-4-carboxamide <=> N-(5'-Phospho-D-1'-ribulosylformimino)-5-amino-1-(5''-phospho-D-ribosyl)-4-imidazolecarboxamide (R04640, EC 5.3.1.16). Catalysed by phosphoribosyl isomerase A: Gobs_3232.
5) N-(5'-Phospho-D-1'-ribulosylformimino)-5-amino-1-(5''-phospho-D-ribosyl)-4-imidazolecarboxamide <=> D-erythro-1-(Imidazol-4-yl)glycerol 3-phosphate. N-(5'-Phospho-D-1'-ribulosylformimino)-5-amino-1-(5''-phospho-D-ribosyl)-4-imidazolecarboxamide + L-Glutamine <=> D-erythro-1-(Imidazol-4-yl)glycerol 3-phosphate + 1-(5'-Phosphoribosyl)-5-amino-4-imidazolecarboxamide + L-Glutamate (R04558, EC 4.3.2.10). Catalysed by imidazole glycerol-phosphate synthase subunit HisF: Gobs_3230; imidazole glycerol-phosphate synthase subunit HisH: Gobs_3237.
6) D-erythro-1-(Imidazol-4-yl)glycerol 3-phosphate <=> 3-(Imidazol-4-yl)-2-oxopropyl phosphate. D-erythro-1-(Imidazol-4-yl)glycerol 3-phosphate <=> 3-(Imidazol-4-yl)-2-oxopropyl phosphate + H2O (R03457, EC 4.2.1.19). Catalysed by imidazoleglycerol-phosphate dehydratase: Gobs_3240.
7) 3-(Imidazol-4-yl)-2-oxopropyl phosphate <=> L-Histidinol phosphate. L-Histidinol phosphate + 2-Oxoglutarate <=> 3-(Imidazol-4-yl)-2-oxopropyl phosphate + L-Glutamate (R03243, EC 2.6.1.9). Catalysed by histidinol-phosphate aminotransferase: Gobs_0538, Gobs_3241, Gobs_4408.
8) L-Histidinol phosphate <=> L-Histidinol. L-Histidinol phosphate + H2O <=> L-Histidinol + Orthophosphate (R03013, EC 3.1.3.15). Catalysed by histidinol-phosphatase (PHP family): Gobs_0183; histidinol-phosphatase: Gobs_4200.
9) L-Histidinol <=> L-Histidinal. L-Histidinol + NAD+ <=> L-Histidinal + NADH + H+ (R03012, EC 1.1.1.23). Catalysed by histidinol dehydrogenase: Gobs_3242.
10) L-Histidinal <=> L-Histidine. L-Histidinal + H2O + NAD+ <=> L-Histidine + NADH + H+ (R01163, EC 1.1.1.23). Catalysed by histidinol dehydrogenase: Gobs_3242.

C5 isoprenoid biosynthesis, non-mevalonate pathway (module M00096, complete in this genome):
1) D-Glyceraldehyde 3-phosphate + Pyruvate <=> 1-Deoxy-D-xylulose 5-phosphate. Pyruvate + D-Glyceraldehyde 3-phosphate <=> 1-Deoxy-D-xylulose 5-phosphate + CO2 (R05636, EC 2.2.1.7). Catalysed by 1-deoxy-D-xylulose-5-phosphate synthase: Gobs_1883.
2) 1-Deoxy-D-xylulose 5-phosphate <=> 2-C-Methyl-D-erythritol 4-phosphate. 2-C-Methyl-D-erythritol 4-phosphate + NADP+ <=> 1-Deoxy-D-xylulose 5-phosphate + NADPH + H+ (R05688, EC 1.1.1.267). Catalysed by 1-deoxy-D-xylulose-5-phosphate reductoisomerase: Gobs_3975.
3) 2-C-Methyl-D-erythritol 4-phosphate <=> 4-(Cytidine 5'-diphospho)-2-C-methyl-D-erythritol. 2-C-Methyl-D-erythritol 4-phosphate + CTP <=> 4-(Cytidine 5'-diphospho)-2-C-methyl-D-erythritol + Diphosphate (R05633, EC 2.7.7.60). Catalysed by 2-C-methyl-D-erythritol 4-phosphate cytidylyltransferase: Gobs_0652.
4) 4-(Cytidine 5'-diphospho)-2-C-methyl-D-erythritol <=> 2-Phospho-4-(cytidine 5'-diphospho)-2-C-methyl-D-erythritol. 4-(Cytidine 5'-diphospho)-2-C-methyl-D-erythritol + ATP <=> 2-Phospho-4-(cytidine 5'-diphospho)-2-C-methyl-D-erythritol + ADP (R05634, EC 2.7.1.148). Catalysed by 4-diphosphocytidyl-2-C-methyl-D-erythritol kinase: Gobs_0907.
5) 2-Phospho-4-(cytidine 5'-diphospho)-2-C-methyl-D-erythritol <=> 2-C-Methyl-D-erythritol 2,4-cyclodiphosphate. 2-Phospho-4-(cytidine 5'-diphospho)-2-C-methyl-D-erythritol <=> 2-C-Methyl-D-erythritol 2,4-cyclodiphosphate + CMP (R05637, EC 4.6.1.12). Catalysed by 2-C-methyl-D-erythritol 2,4-cyclodiphosphate synthase: Gobs_0653.
6) 2-C-Methyl-D-erythritol 2,4-cyclodiphosphate <=> 1-Hydroxy-2-methyl-2-butenyl 4-diphosphate. 2-C-Methyl-D-erythritol 2,4-cyclodiphosphate + 2 Reduced ferredoxin <=> 1-Hydroxy-2-methyl-2-butenyl 4-diphosphate + H2O + 2 Oxidized ferredoxin (R08689, EC 1.17.7.1). Catalysed by (E)-4-hydroxy-3-methylbut-2-enyl-diphosphate synthase: Gobs_3973. Alternatively: 1-Hydroxy-2-methyl-2-butenyl 4-diphosphate + H2O + Oxidized flavodoxin <=> 2-C-Methyl-D-erythritol 2,4-cyclodiphosphate + Reduced flavodoxin (R10859, EC 1.17.7.3). Catalysed by (E)-4-hydroxy-3-methylbut-2-enyl-diphosphate synthase: Gobs_3973.
7) 1-Hydroxy-2-methyl-2-butenyl 4-diphosphate <=> Isopentenyl diphosphate. 1-Hydroxy-2-methyl-2-butenyl 4-diphosphate + 2 Reduced ferredoxin + 2 H+ <=> Isopentenyl diphosphate + 2 Oxidized ferredoxin + H2O (R05884, EC 1.17.7.4). Catalysed by 4-hydroxy-3-methylbut-2-en-1-yl diphosphate reductase: Gobs_1008.
8) Isopentenyl diphosphate <=> Dimethylallyl diphosphate (R01123, EC 5.3.3.2). Catalysed by isopentenyl-diphosphate Delta-isomerase: Gobs_1382.

Siroheme biosynthesis, glutamyl-tRNA => siroheme (module M00846, complete in this genome):
1) L-Glutamyl-tRNA(Glu) <=> (S)-4-Amino-5-oxopentanoate. L-Glutamyl-tRNA(Glu) + NADPH + H+ <=> (S)-4-Amino-5-oxopentanoate + tRNA(Glu) + NADP+ (R04109, EC 1.2.1.70). Catalysed by glutamyl-tRNA reductase: Gobs_4580.
2) (S)-4-Amino-5-oxopentanoate <=> 5-Aminolevulinate. 5-Aminolevulinate <=> (S)-4-Amino-5-oxopentanoate (R02272, EC 5.4.3.8). Catalysed by glutamate-1-semialdehyde 2,1-aminomutase: Gobs_4575.
3) 5-Aminolevulinate <=> Porphobilinogen. 2 5-Aminolevulinate <=> Porphobilinogen + 2 H2O (R00036, EC 4.2.1.24). Catalysed by porphobilinogen synthase: Gobs_4577.
4) Porphobilinogen <=> Hydroxymethylbilane. 4 Porphobilinogen + H2O <=> Hydroxymethylbilane + 4 Ammonia (R00084, EC 2.5.1.61). Catalysed by hydroxymethylbilane synthase: Gobs_4579.
5) Hydroxymethylbilane <=> Uroporphyrinogen III. Hydroxymethylbilane <=> Uroporphyrinogen III + H2O (R03165, EC 4.2.1.75). Catalysed by uroporphyrinogen-III synthase: Gobs_3043; uroporphyrinogen III methyltransferase / synthase: Gobs_4578.
6) Uroporphyrinogen III <=> Precorrin 2. 2 S-Adenosyl-L-methionine + Uroporphyrinogen III <=> 2 S-Adenosyl-L-homocysteine + Precorrin 2 (R03194, EC 2.1.1.107). Catalysed by uroporphyrin-III C-methyltransferase / precorrin-2 dehydrogenase / sirohydrochlorin ferrochelatase: Gobs_0536; uroporphyrinogen III methyltransferase / synthase: Gobs_4578.
7) Precorrin 2 <=> Sirohydrochlorin. Precorrin 2 + NAD+ <=> Sirohydrochlorin + NADH + H+ (R03947, EC 1.3.1.76). Catalysed by uroporphyrin-III C-methyltransferase / precorrin-2 dehydrogenase / sirohydrochlorin ferrochelatase: Gobs_0536.
8) Sirohydrochlorin <=> Siroheme. Siroheme + 2 H+ <=> Fe2+ + Sirohydrochlorin (R02864, EC 4.99.1.4). Catalysed by uroporphyrin-III C-methyltransferase / precorrin-2 dehydrogenase / sirohydrochlorin ferrochelatase: Gobs_0536.

Threonine biosynthesis, aspartate => homoserine => threonine (module M00018, complete in this genome):
1) L-Aspartate <=> 4-Phospho-L-aspartate. ATP + L-Aspartate <=> ADP + 4-Phospho-L-aspartate (R00480, EC 2.7.2.4). Catalysed by aspartate kinase: Gobs_0504.
2) 4-Phospho-L-aspartate <=> L-Aspartate 4-semialdehyde. L-Aspartate 4-semialdehyde + Orthophosphate + NADP+ <=> 4-Phospho-L-aspartate + NADPH + H+ (R02291, EC 1.2.1.11). Catalysed by aspartate-semialdehyde dehydrogenase: Gobs_0505.
3) L-Aspartate 4-semialdehyde <=> L-Homoserine. L-Homoserine + NAD+ <=> L-Aspartate 4-semialdehyde + NADH + H+ (R01773, EC 1.1.1.3). Catalysed by homoserine dehydrogenase: Gobs_4153. Alternatively: L-Homoserine + NADP+ <=> L-Aspartate 4-semialdehyde + NADPH + H+ (R01775, EC 1.1.1.3). Catalysed by homoserine dehydrogenase: Gobs_4153.
4) L-Homoserine <=> O-Phospho-L-homoserine. ATP + L-Homoserine <=> ADP + O-Phospho-L-homoserine (R01771, EC 2.7.1.39). Catalysed by homoserine kinase: Gobs_4151.
5) O-Phospho-L-homoserine <=> L-Threonine. O-Phospho-L-homoserine + H2O <=> L-Threonine + Orthophosphate (R01466, EC 4.2.3.1). Catalysed by threonine synthase: Gobs_0781, Gobs_3076, Gobs_4152.

Lycopene biosynthesis, geranylgeranyl-PP => lycopene (module M00097, complete in this genome):
1) Geranylgeranyl diphosphate <=> Prephytoene diphosphate. 2 Geranylgeranyl diphosphate <=> Diphosphate + Prephytoene diphosphate (R02065, EC 2.5.1.32). Catalysed by 15-cis-phytoene synthase: Gobs_3310.
2) Prephytoene diphosphate <=> 15-cis-Phytoene. Prephytoene diphosphate <=> Diphosphate + 15-cis-Phytoene (R04218, EC 2.5.1.32). Catalysed by 15-cis-phytoene synthase: Gobs_3310.
3) 15-cis-Phytoene <=> 15,9'-dicis-Phytofluene. Reaction R09653. No gene is listed for this step.
4) 15,9'-dicis-Phytofluene <=> 9,15,9'-tricis-zeta-Carotene. Reaction R09654. No gene is listed for this step.
5) 9,15,9'-tricis-zeta-Carotene <=> 9,9'-dicis-zeta-Carotene. Reaction R09655. No gene is listed for this step.
6) 9,9'-dicis-zeta-Carotene <=> 7,9,9'-tricis-Neurosporene. Reaction R09656. No gene is listed for this step.
7) 7,9,9'-tricis-Neurosporene <=> 7,9,7',9'-tetracis-Lycopene. Reaction R09658. No gene is listed for this step.
8) 7,9,7',9'-tetracis-Lycopene <=> Lycopene. Reaction R07512. No gene is listed for this step.
9) From the product of step 2: 15-cis-Phytoene <=> all-trans-Phytofluene. 15-cis-Phytoene + Acceptor <=> all-trans-Phytofluene + Reduced acceptor (R09692, EC 1.3.99.28, 1.3.99.29, 1.3.99.31). Catalysed by phytoene desaturase: Gobs_3309.
10) all-trans-Phytofluene <=> all-trans-zeta-Carotene. all-trans-Phytofluene + Acceptor <=> all-trans-zeta-Carotene + Reduced acceptor (R04787, EC 1.3.99.28, 1.3.99.29, 1.3.99.31). Catalysed by phytoene desaturase: Gobs_3309.
11) all-trans-zeta-Carotene <=> all-trans-Neurosporene. all-trans-zeta-Carotene + Reduced acceptor + Oxygen <=> all-trans-Neurosporene + 2 H2O + Acceptor (R04798, EC 1.3.99.26, 1.3.99.28, 1.3.99.31). Catalysed by phytoene desaturase: Gobs_3309.
12) all-trans-Neurosporene <=> Lycopene. all-trans-Neurosporene + Reduced acceptor + Oxygen <=> Lycopene + Acceptor + 2 H2O (R04800, EC 1.3.99.26, 1.3.99.31). Catalysed by phytoene desaturase: Gobs_3309.

Pantothenate biosynthesis, valine/L-aspartate => pantothenate (module M00119, complete in this genome):
1) L-Valine <=> 3-Methyl-2-oxobutanoic acid. Reaction R01214 (Gobs_3957), as in step 5 of module M00019.
2) 3-Methyl-2-oxobutanoic acid <=> 2-Dehydropantoate. 5,10-Methylenetetrahydrofolate + 3-Methyl-2-oxobutanoic acid + H2O <=> Tetrahydrofolate + 2-Dehydropantoate (R01226, EC 2.1.2.11). Catalysed by 3-methyl-2-oxobutanoate hydroxymethyltransferase: Gobs_3402.
3) 2-Dehydropantoate <=> (R)-Pantoate. (R)-Pantoate + NADP+ <=> 2-Dehydropantoate + NADPH + H+ (R02472, EC 1.1.1.169). Catalysed by 2-dehydropantoate 2-reductase: Gobs_3881.
4) New starting compound: L-Aspartate <=> beta-Alanine. L-Aspartate <=> beta-Alanine + CO2 (R00489, EC 4.1.1.11). Catalysed by aspartate 1-decarboxylase: Gobs_0633.
5) (R)-Pantoate + beta-Alanine <=> Pantothenate. ATP + (R)-Pantoate + beta-Alanine <=> AMP + Diphosphate + Pantothenate (R02473, EC 6.3.2.1). Catalysed by pantoate--beta-alanine ligase: Gobs_0632.

Leucine biosynthesis, 2-oxoisovalerate => 2-oxoisocaproate (module M00432, complete in this genome):
1) 3-Methyl-2-oxobutanoic acid + Acetyl-CoA <=> alpha-Isopropylmalate. alpha-Isopropylmalate + CoA <=> Acetyl-CoA + 3-Methyl-2-oxobutanoic acid + H2O (R01213, EC 2.3.3.13). Catalysed by 2-isopropylmalate synthase: Gobs_0501, Gobs_4066.
2) alpha-Isopropylmalate <=> (2R,3S)-3-Isopropylmalate. alpha-Isopropylmalate <=> 2-Isopropylmaleate + H2O (R03968, EC 4.2.1.33). Catalysed by 3-isopropylmalate/(R)-2-methylmalate dehydratase large subunit: Gobs_4053; 3-isopropylmalate/(R)-2-methylmalate dehydratase small subunit: Gobs_4052. Then: (2R,3S)-3-Isopropylmalate <=> 2-Isopropylmaleate + H2O (R04001, EC 4.2.1.33). Catalysed by 3-isopropylmalate/(R)-2-methylmalate dehydratase large subunit: Gobs_4053; 3-isopropylmalate/(R)-2-methylmalate dehydratase small subunit: Gobs_4052.
3) (2R,3S)-3-Isopropylmalate => 4-Methyl-2-oxopentanoate. (2R,3S)-3-Isopropylmalate + NAD+ <=> (2S)-2-Isopropyl-3-oxosuccinate + NADH + H+ (R04426, EC 1.1.1.85). Catalysed by 3-isopropylmalate dehydrogenase: Gobs_3616, Gobs_4067. Then: 4-Methyl-2-oxopentanoate + CO2 <=> (2S)-2-Isopropyl-3-oxosuccinate (R01652). Non-enzymatic.

dTDP-L-Rha biosynthesis, Glc-1P => dTDP-L-Rha (module M00793, complete in this genome):
1) D-Glucose 1-phosphate <=> dTDP-glucose. dTTP + D-Glucose 1-phosphate <=> Diphosphate + dTDP-glucose (R02328, EC 2.7.7.24). Catalysed by glucose-1-phosphate thymidylyltransferase: Gobs_4306.
2) dTDP-glucose <=> dTDP-4-oxo-6-deoxy-D-glucose. dTDP-glucose <=> dTDP-4-oxo-6-deoxy-D-glucose + H2O (R06513, EC 4.2.1.46). Catalysed by dTDP-glucose 4,6-dehydratase: Gobs_0464, Gobs_4331.
3) dTDP-4-oxo-6-deoxy-D-glucose <=> dTDP-4-dehydro-beta-L-rhamnose (R06514, EC 5.1.3.13). Catalysed by dTDP-4-dehydrorhamnose 3,5-epimerase: Gobs_0366, Gobs_4174.
4) dTDP-4-dehydro-beta-L-rhamnose <=> dTDP-L-rhamnose. dTDP-L-rhamnose + NADP+ <=> dTDP-4-dehydro-beta-L-rhamnose + NADPH + H+ (R02777, EC 1.1.1.133). Catalysed by dTDP-4-dehydrorhamnose reductase: Gobs_4330.

C10-C20 isoprenoid biosynthesis, bacteria (module M00364, complete in this genome):
1) Dimethylallyl diphosphate + Isopentenyl diphosphate <=> Geranyl diphosphate. Dimethylallyl diphosphate + Isopentenyl diphosphate <=> Diphosphate + Geranyl diphosphate (R01658, EC 2.5.1.1). Catalysed by geranylgeranyl diphosphate synthase, type I: Gobs_3308.
2) Geranyl diphosphate + Isopentenyl diphosphate <=> trans,trans-Farnesyl diphosphate. Geranyl diphosphate + Isopentenyl diphosphate <=> Diphosphate + trans,trans-Farnesyl diphosphate (R02003, EC 2.5.1.10). Catalysed by geranylgeranyl diphosphate synthase, type I: Gobs_3308.
3) trans,trans-Farnesyl diphosphate + Isopentenyl diphosphate <=> Geranylgeranyl diphosphate. trans,trans-Farnesyl diphosphate + Isopentenyl diphosphate <=> Diphosphate + Geranylgeranyl diphosphate (R02061, EC 2.5.1.29). Catalysed by geranylgeranyl diphosphate synthase, type I: Gobs_3308.

Ergothioneine biosynthesis, bacteria, histidine => ergothioneine (module M01062, complete in this genome):
1) L-Glutamate + L-Cysteine => gamma-L-Glutamyl-L-cysteine. ATP + L-Glutamate + L-Cysteine <=> ADP + Orthophosphate + gamma-L-Glutamyl-L-cysteine (R00894, EC 6.3.2.2). Catalysed by glutamate---cysteine ligase: Gobs_0205.
2) New starting compound: L-Histidine => Hercynine. L-Histidine + 3 S-Adenosyl-L-methionine + H+ <=> Hercynine + 3 S-Adenosyl-L-homocysteine (R01169, EC 2.1.1.44). Catalysed by L-histidine Nalpha-methyltransferase: Gobs_0202.
3) gamma-L-Glutamyl-L-cysteine + Hercynine => gamma-L-Glutamyl-S-(hercyn-2-yl)-L-cysteine S-oxide. Hercynine + gamma-L-Glutamyl-L-cysteine + Oxygen <=> gamma-L-Glutamyl-S-(hercyn-2-yl)-L-cysteine S-oxide + H2O (R11013, EC 1.14.99.50). Catalysed by gamma-glutamyl hercynylcysteine S-oxide synthase: Gobs_0204.
4) gamma-L-Glutamyl-S-(hercyn-2-yl)-L-cysteine S-oxide => S-(Hercyn-2-yl)-L-cysteine S-oxide. gamma-L-Glutamyl-S-(hercyn-2-yl)-L-cysteine S-oxide + H2O <=> S-(Hercyn-2-yl)-L-cysteine S-oxide + L-Glutamate (R11021, EC 3.5.1.118). Catalysed by gamma-glutamyl hercynylcysteine S-oxide hydrolase: Gobs_0203.
5) S-(Hercyn-2-yl)-L-cysteine S-oxide => Ergothioneine. S-(Hercyn-2-yl)-L-cysteine S-oxide + Reduced acceptor <=> Ergothioneine + Pyruvate + Ammonia + Acceptor (R11023, EC 4.4.1.36). Catalysed by hercynylcysteine S-oxide lyase: Gobs_0198.

Heme biosynthesis, plants and bacteria, glutamate => heme (module M00121, partly present):
1) L-Glutamate <=> L-Glutamyl-tRNA(Glu). tRNA(Glu) + L-Glutamate + ATP <=> L-Glutamyl-tRNA(Glu) + Diphosphate + AMP (R05578, EC 6.1.1.17). Catalysed by glutamyl-tRNA synthetase: Gobs_4059.
2) L-Glutamyl-tRNA(Glu) <=> (S)-4-Amino-5-oxopentanoate. Reaction R04109 (Gobs_4580), as in step 1 of module M00846.
3) (S)-4-Amino-5-oxopentanoate <=> 5-Aminolevulinate. Reaction R02272 (Gobs_4575), as in step 2 of module M00846.
4) 5-Aminolevulinate <=> Porphobilinogen. Reaction R00036 (Gobs_4577), as in step 3 of module M00846.
5) Porphobilinogen <=> Hydroxymethylbilane. Reaction R00084 (Gobs_4579), as in step 4 of module M00846.
6) Hydroxymethylbilane <=> Uroporphyrinogen III. Reaction R03165 (Gobs_3043, Gobs_4578), as in step 5 of module M00846.
7) Uroporphyrinogen III <=> Coproporphyrinogen III. Uroporphyrinogen III <=> Coproporphyrinogen III + 4 CO2 (R03197, EC 4.1.1.37). Catalysed by uroporphyrinogen decarboxylase: Gobs_1889.
8) Coproporphyrinogen III <=> Protoporphyrinogen IX. Reaction R03220 or R06895. No gene is listed for this step.
9) Protoporphyrinogen IX <=> Protoporphyrin. Protoporphyrinogen IX + 3 Oxygen <=> Protoporphyrin + 3 Hydrogen peroxide (R03222, EC 1.3.3.4). Catalysed by protoporphyrinogen/coproporphyrinogen III oxidase: Gobs_1890.
10) Protoporphyrin <=> Heme. Protoporphyrin + Fe2+ <=> Heme + 2 H+ (R00310, EC 4.98.1.1). Catalysed by protoporphyrin/coproporphyrin ferrochelatase: Gobs_2106.

Riboflavin biosynthesis, plants and bacteria, GTP => riboflavin/FMN/FAD (module M00125, partly present):
1) GTP <=> 2,5-Diamino-6-(5-phospho-D-ribosylamino)pyrimidin-4(3H)-one. GTP + 4 H2O <=> Formate + 2,5-Diamino-6-(5-phospho-D-ribosylamino)pyrimidin-4(3H)-one + 2 Orthophosphate (R00425, EC 3.5.4.25). Catalysed by 3,4-dihydroxy 2-butanone 4-phosphate synthase / GTP cyclohydrolase II: Gobs_3111.
2) 2,5-Diamino-6-(5-phospho-D-ribosylamino)pyrimidin-4(3H)-one <=> 5-Amino-6-(5'-phosphoribosylamino)uracil. 2,5-Diamino-6-(5-phospho-D-ribosylamino)pyrimidin-4(3H)-one + H2O <=> 5-Amino-6-(5'-phosphoribosylamino)uracil + Ammonia (R03459, EC 3.5.4.26). Catalysed by diaminohydroxyphosphoribosylaminopyrimidine deaminase / 5-amino-6-(5-phosphoribosylamino)uracil reductase: Gobs_3113.
3) 5-Amino-6-(5'-phosphoribosylamino)uracil <=> 5-Amino-6-(5'-phospho-D-ribitylamino)uracil. 5-Amino-6-(5'-phospho-D-ribitylamino)uracil + NADP+ <=> 5-Amino-6-(5'-phosphoribosylamino)uracil + NADPH + H+ (R03458, EC 1.1.1.193). Catalysed by diaminohydroxyphosphoribosylaminopyrimidine deaminase / 5-amino-6-(5-phosphoribosylamino)uracil reductase: Gobs_3113.
4) 5-Amino-6-(5'-phospho-D-ribitylamino)uracil <=> 5-Amino-6-(1-D-ribitylamino)uracil. Reaction R07280. No gene is listed for this step.
5) New starting compound: D-Ribulose 5-phosphate <=> L-3,4-Dihydroxybutan-2-one 4-phosphate. D-Ribulose 5-phosphate <=> L-3,4-Dihydroxybutan-2-one 4-phosphate + Formate (R07281, EC 4.1.99.12). Catalysed by 3,4-dihydroxy 2-butanone 4-phosphate synthase / GTP cyclohydrolase II: Gobs_3111.
6) 5-Amino-6-(1-D-ribitylamino)uracil + L-3,4-Dihydroxybutan-2-one 4-phosphate <=> 6,7-Dimethyl-8-(D-ribityl)lumazine. 5-Amino-6-(1-D-ribitylamino)uracil + L-3,4-Dihydroxybutan-2-one 4-phosphate <=> 6,7-Dimethyl-8-(D-ribityl)lumazine + 2 H2O + Orthophosphate (R04457, EC 2.5.1.78). Catalysed by 6,7-dimethyl-8-ribityllumazine synthase: Gobs_3110.
7) 6,7-Dimethyl-8-(D-ribityl)lumazine <=> Riboflavin. 2 6,7-Dimethyl-8-(D-ribityl)lumazine <=> Riboflavin + 5-Amino-6-(1-D-ribitylamino)uracil (R00066, EC 2.5.1.9). Catalysed by riboflavin synthase: Gobs_3112.
8) Riboflavin <=> FMN. ATP + Riboflavin <=> ADP + FMN (R00549, EC 2.7.1.26). Catalysed by riboflavin kinase / FMN adenylyltransferase: Gobs_3956.
9) FMN <=> FAD. ATP + FMN <=> Diphosphate + FAD (R00161, EC 2.7.7.2). Catalysed by riboflavin kinase / FMN adenylyltransferase: Gobs_3956.

Menaquinone biosynthesis, chorismate (+ polyprenyl-PP) => menaquinol (module M00116, partly present):
1) Chorismate <=> Isochorismate (R01717, EC 5.4.4.2). Catalysed by menaquinone-specific isochorismate synthase: Gobs_4561.
2) Isochorismate <=> 2-Succinyl-5-enolpyruvyl-6-hydroxy-3-cyclohexene-1-carboxylate. Isochorismate + 2-Oxoglutarate <=> 2-Succinyl-5-enolpyruvyl-6-hydroxy-3-cyclohexene-1-carboxylate + CO2 (R08165, EC 2.2.1.9). Catalysed by 2-succinyl-5-enolpyruvyl-6-hydroxy-3-cyclohexene-1-carboxylate synthase: Gobs_4562.
3) 2-Succinyl-5-enolpyruvyl-6-hydroxy-3-cyclohexene-1-carboxylate <=> (1R,6R)-6-Hydroxy-2-succinylcyclohexa-2,4-diene-1-carboxylate. Reaction R08166. No gene is listed for this step.
4) (1R,6R)-6-Hydroxy-2-succinylcyclohexa-2,4-diene-1-carboxylate <=> 2-Succinylbenzoate. 2-Succinylbenzoate + H2O <=> (1R,6R)-6-Hydroxy-2-succinylcyclohexa-2,4-diene-1-carboxylate (R04031, EC 4.2.1.113). Catalysed by o-succinylbenzoate synthase: Gobs_4563.
5) 2-Succinylbenzoate <=> 2-Succinylbenzoyl-CoA. ATP + 2-Succinylbenzoate + CoA <=> AMP + Diphosphate + 2-Succinylbenzoyl-CoA (R04030, EC 6.2.1.26). Catalysed by o-succinylbenzoate---CoA ligase: Gobs_4564.
6) 2-Succinylbenzoyl-CoA <=> 1,4-Dihydroxy-2-naphthoyl-CoA. 2-Succinylbenzoyl-CoA <=> 1,4-Dihydroxy-2-naphthoyl-CoA + H2O (R07263, EC 4.1.3.36). Catalysed by naphthoate synthase: Gobs_0331.
7) 1,4-Dihydroxy-2-naphthoyl-CoA <=> 1,4-Dihydroxy-2-naphthoate. 1,4-Dihydroxy-2-naphthoyl-CoA + H2O <=> 1,4-Dihydroxy-2-naphthoate + CoA (R07262, EC 3.1.2.28). Catalysed by 1,4-dihydroxy-2-naphthoyl-CoA hydrolase: Gobs_0870.
8) 1,4-Dihydroxy-2-naphthoate + all-trans-Polyprenyl diphosphate <=> Demethylmenaquinol. all-trans-Polyprenyl diphosphate + 1,4-Dihydroxy-2-naphthoate <=> Demethylmenaquinol + Diphosphate + CO2 (R10757, EC 2.5.1.74). Catalysed by 1,4-dihydroxy-2-naphthoate polyprenyltransferase: Gobs_4565.
9) Demethylmenaquinol <=> Menaquinol. Demethylmenaquinol + S-Adenosyl-L-methionine <=> Menaquinol + S-Adenosyl-L-homocysteine (R09736, EC 2.1.1.163). Catalysed by demethylmenaquinone methyltransferase / 2-methoxy-6-polyprenyl-1,4-benzoquinol methylase: Gobs_4560.

Lysine biosynthesis, DAP aminotransferase pathway, aspartate => lysine (module M00527, partly present):
1) L-Aspartate <=> 4-Phospho-L-aspartate. Reaction R00480 (Gobs_0504), as in step 1 of module M00018.
2) 4-Phospho-L-aspartate <=> L-Aspartate 4-semialdehyde. Reaction R02291 (Gobs_0505), as in step 2 of module M00018.
3) L-Aspartate 4-semialdehyde <=> (2S,4S)-4-Hydroxy-2,3,4,5-tetrahydrodipicolinate. L-Aspartate 4-semialdehyde + Pyruvate <=> (2S,4S)-4-Hydroxy-2,3,4,5-tetrahydrodipicolinate + H2O (R10147, EC 4.3.3.7). Catalysed by 4-hydroxy-tetrahydrodipicolinate synthase: Gobs_2439, Gobs_3779, Gobs_3944.
4) (2S,4S)-4-Hydroxy-2,3,4,5-tetrahydrodipicolinate <=> 2,3,4,5-Tetrahydrodipicolinate. 2,3,4,5-Tetrahydrodipicolinate + NAD+ + H2O <=> (2S,4S)-4-Hydroxy-2,3,4,5-tetrahydrodipicolinate + NADH + H+ (R04198, EC 1.17.1.8). Catalysed by 4-hydroxy-tetrahydrodipicolinate reductase: Gobs_3951. Alternatively: 2,3,4,5-Tetrahydrodipicolinate + NADP+ + H2O <=> (2S,4S)-4-Hydroxy-2,3,4,5-tetrahydrodipicolinate + NADPH + H+ (R04199, EC 1.17.1.8). Catalysed by 4-hydroxy-tetrahydrodipicolinate reductase: Gobs_3951.
5) 2,3,4,5-Tetrahydrodipicolinate <=> LL-2,6-Diaminoheptanedioate. Reaction R07613. No gene is listed for this step.
6) LL-2,6-Diaminoheptanedioate <=> meso-2,6-Diaminoheptanedioate (R02735, EC 5.1.1.7). Catalysed by diaminopimelate epimerase: Gobs_3907.
7) meso-2,6-Diaminoheptanedioate <=> L-Lysine. meso-2,6-Diaminoheptanedioate <=> L-Lysine + CO2 (R00451, EC 4.1.1.20). Catalysed by diaminopimelate decarboxylase: Gobs_4154.

Shikimate pathway, phosphoenolpyruvate + erythrose-4P => chorismate (module M00022, partly present):
1) Phosphoenolpyruvate + D-Erythrose 4-phosphate <=> 2-Dehydro-3-deoxy-D-arabino-heptonate 7-phosphate. Phosphoenolpyruvate + D-Erythrose 4-phosphate + H2O <=> 2-Dehydro-3-deoxy-D-arabino-heptonate 7-phosphate + Orthophosphate (R01826, EC 2.5.1.54). Catalysed by 3-deoxy-7-phosphoheptulonate synthase: Gobs_2102, Gobs_3318.
2) 2-Dehydro-3-deoxy-D-arabino-heptonate 7-phosphate <=> 3-Dehydroquinate. 2-Dehydro-3-deoxy-D-arabino-heptonate 7-phosphate <=> 3-Dehydroquinate + Orthophosphate (R03083, EC 4.2.3.4). Catalysed by 3-dehydroquinate synthase: Gobs_3151.
3) 3-Dehydroquinate <=> 3-Dehydroshikimate. 3-Dehydroquinate <=> 3-Dehydroshikimate + H2O (R03084, EC 4.2.1.10). Catalysed by 3-dehydroquinate dehydratase II: Gobs_3150.
4) 3-Dehydroshikimate <=> Shikimate. Reaction R02413. No gene is listed for this step.
5) Shikimate <=> Shikimate 3-phosphate. ATP + Shikimate <=> ADP + Shikimate 3-phosphate (R02412, EC 2.7.1.71). Catalysed by shikimate kinase: Gobs_3152.
6) Shikimate 3-phosphate <=> 5-O-(1-Carboxyvinyl)-3-phosphoshikimate. Phosphoenolpyruvate + Shikimate 3-phosphate <=> Orthophosphate + 5-O-(1-Carboxyvinyl)-3-phosphoshikimate (R03460, EC 2.5.1.19). Catalysed by 3-phosphoshikimate 1-carboxyvinyltransferase: Gobs_4195.
7) 5-O-(1-Carboxyvinyl)-3-phosphoshikimate <=> Chorismate. 5-O-(1-Carboxyvinyl)-3-phosphoshikimate <=> Chorismate + Orthophosphate (R01714, EC 4.2.3.5). Catalysed by chorismate synthase: Gobs_3153.
